One subsystem of E. coli iJR904 (bioasp/meneco-pp), a genome-scale metabolic model of an organism or community that the file does not name: 30 reactions.
The model file names no subsystems; reactions are grouped by the subsystem or pathway that their identifiers have in BiGG, VMH, KEGG or MetaCyc, so a group may be only a fragment of its pathway.

- L-alanine-D-glutamate-meso-2,6-diaminoheptanedioate-D-alanine + H2O → L-alanine-D-glutamate-meso-2,6-diaminoheptanedioate + ala-D in the periplasm. Tetrapeptide L,D-carboxypeptidase (periplasm), no gene assigned.
- L-alanine-D-glutamate-meso-2,6-diaminoheptanedioate-D-alanine [periplasm] + ATP C10H12N5O13P3 [cytosol] + H2O [cytosol] → ADP C10H12N5O10P2 [cytosol] + L-alanine-D-glutamate-meso-2,6-diaminoheptanedioate-D-alanine [cytosol] + H+ [cytosol] + Phosphate [cytosol]. Tetrapeptide (LalaDgluMdapDala) transport via ABC system (periplasm), no gene assigned.
- L-alanine-D-glutamate-meso-2,6-diaminoheptanedioate-D-alanine + H2O → L-alanine-D-glutamate-meso-2,6-diaminoheptanedioate + ala-D in the cytosol. Tetrapeptide L,D-carboxypeptidase, no gene assigned.
- L-alanine-D-glutamate-meso-2,6-diaminoheptanedioate + H2O → L-alanine-D-glutamate + Meso-2,6-Diaminoheptanedioate in the cytosol. L-alanyl-gamma-D-glutamyl-meso-diaminopimelate hydrolase, no gene assigned.
- L-alanine-D-glutamate ⇌ L-alanine-L-glutamate in the cytosol. L-alanyl-gamma-glutamate epimerase (EC 5.1.1.20), no gene assigned.
- L-alanine-L-glutamate + H2O → glu-L + ala-L in the cytosol. L-alanyl-gamma-L-glutamate peptidase (EC 3.4.13.18), no gene assigned.
- L-alanine-D-glutamate-meso-2,6-diaminoheptanedioate-D-alanine + ATP C10H12N5O13P3 + UDP-N-acetylmuramate → ADP C10H12N5O10P2 + H+ + Phosphate + UDP-N-acetylmuramoyl-L-alanyl-D-gamma-glutamyl-meso-2,6-diaminopimelate-D-alanine in the cytosol. UDP-N-acetylmuramate:L-alanyl-gamma-D-glutamyl-meso-diaminopimelate-D-alanine ligase, no gene assigned.
- H2O + UDP-N-acetylmuramoyl-L-alanyl-D-gamma-glutamyl-meso-2,6-diaminopimelate-D-alanine → UDP-N-acetylmuramoyl-L-alanyl-D-gamma-glutamyl-meso-2,6-diaminopimelate + ala-D in the cytosol. UDP-N-acetylmuramoyl-L-alanyl-D-gamma-glutamyl-meso-2,6-diaminopimelate-D-alanine L,D-carboxypeptidase, no gene assigned.
- D-Alanyl-D-alanine + H2O → 2 ala-D in the cytosol. D-alanine-D-alanine dipeptidase (EC 3.4.13.22), no gene assigned.
- 1,6-anhydrous-N-Acetylmuramyl-tetrapeptide + H2O → L-alanine-D-glutamate-meso-2,6-diaminoheptanedioate-D-alanine + 1,6-anhydrous-N-Acetylmuramate in the cytosol. Anhydrous-N-Acetylmuramyl-tetrapeptide amidase, no gene assigned.
- 1,6-anhydrous-N-Acetylmuramate + ATP C10H12N5O13P3 + H2O → ADP C10H12N5O10P2 + H+ + N-acetylmuramate 6-phosphate in the cytosol. 1,6-anhydrous-N-Acetylmuramate kinase, no gene assigned.
- H2O + Two disacharide linked murein units, tripeptide crosslinked tetrapeptide (A2pm->D-ala) (middle of chain) → Two linked disacharide tetrapeptide and tripeptide murein units (uncrosslinked, middle of chain) in the periplasm. Murein D,D-endopeptidase (murein3px4p) (periplasm), no gene assigned.
- Two linked disacharide tetrapeptide and tripeptide murein units (uncrosslinked, middle of chain) → N-Acetyl-D-glucosamine(anhydrous)N-Acetylmuramyl-tetrapeptide + N-Acetyl-D-glucosamine(anhydrous)N-Acetylmuramyl-tripeptide in the periplasm. Murein lytic transglycosylase (murein4p3p) (periplasm), no gene assigned.
- N-Acetyl-D-glucosamine(anhydrous)N-Acetylmuramyl-tripeptide + H2O → L-alanine-D-glutamate-meso-2,6-diaminoheptanedioate + N-Acetyl-D-glucosamine(anhydrous)N-Acetylmuramic acid in the periplasm. N-Acetyl-D-glucosamine(anhydrous)N-Acetylmuramyl-tripeptide amidase (periplasm), no gene assigned.
- N-Acetyl-D-glucosamine(anhydrous)N-Acetylmuramic acid [periplasm] + H+ [periplasm] → H+ [cytosol] + N-Acetyl-D-glucosamine(anhydrous)N-Acetylmuramic acid [cytosol]. GlcNAc-anhMurNAc transport in via proton symport (periplasm), no gene assigned.
- N-Acetyl-D-glucosamine(anhydrous)N-Acetylmuramyl-tripeptide [periplasm] + H+ [periplasm] → N-Acetyl-D-glucosamine(anhydrous)N-Acetylmuramyl-tripeptide [cytosol] + H+ [cytosol]. GlcNAc-anhMurNAc tripeptide transport in via proton symport (periplasm), no gene assigned.
- N-Acetyl-D-glucosamine(anhydrous)N-Acetylmuramyl-tripeptide + H2O → L-alanine-D-glutamate-meso-2,6-diaminoheptanedioate + N-Acetyl-D-glucosamine(anhydrous)N-Acetylmuramic acid in the cytosol. N-Acetyl-D-glucosamine(anhydrous)N-Acetylmuramyl-tripeptide amidase, no gene assigned.
- N-Acetyl-D-glucosamine(anhydrous)N-Acetylmuramyl-tripeptide + H2O → 1,6-anhydrous-N-Acetylmuramyl-tripeptide + N-Acetyl-D-glucosamine in the cytosol. N-Acetyl-D-glucosamine(anhydrous)N-Acetylmuramyl-tripeptide beta -1,4-N-acetylglucosaminidase, no gene assigned.
- N-Acetyl-D-glucosamine + ATP C10H12N5O13P3 → ADP C10H12N5O10P2 + H+ + N-Acetyl-D-glucosamine 6-phosphate in the cytosol. N-acetylglucosamine kinase (EC 2.7.1.59), no gene assigned.
- N-Acetyl-D-glucosamine(anhydrous)N-Acetylmuramyl-tetrapeptide + H2O → N-Acetyl-D-glucosamine(anhydrous)N-Acetylmuramyl-tripeptide + ala-D in the periplasm. N-Acetyl-D-glucosamine(anhydrous)N-Acetylmuramyl-tetrapeptide L,D-carboxypeptidase (periplasmic), no gene assigned.
- N-Acetyl-D-glucosamine(anhydrous)N-Acetylmuramyl-tetrapeptide [periplasm] + H+ [periplasm] → H+ [cytosol] + N-Acetyl-D-glucosamine(anhydrous)N-Acetylmuramyl-tetrapeptide [cytosol]. GlcNAc-anhMurNAc tetrapeptide transport in via proton symport (periplasm), no gene assigned.
- N-Acetyl-D-glucosamine(anhydrous)N-Acetylmuramyl-tetrapeptide + H2O → L-alanine-D-glutamate-meso-2,6-diaminoheptanedioate-D-alanine + N-Acetyl-D-glucosamine(anhydrous)N-Acetylmuramic acid in the cytosol. N-Acetyl-D-glucosamine(anhydrous)N-Acetylmuramyl-tetrapeptide amidase, no gene assigned.
- N-Acetyl-D-glucosamine(anhydrous)N-Acetylmuramyl-tetrapeptide + H2O → N-Acetyl-D-glucosamine(anhydrous)N-Acetylmuramyl-tripeptide + ala-D in the cytosol. N-Acetyl-D-glucosamine(anhydrous)N-Acetylmuramyl-tetrapeptide L,D-carboxypeptidase, no gene assigned.
- H2O + Two disacharide linked murein units, pentapeptide crosslinked tetrapeptide (A2pm->D-ala) (middle of chain) → Two linked disacharide pentapeptide and tetrapeptide murein units (uncrosslinked, middle of chain) in the periplasm. Murein D,D-endopeptidase (murein5px4p) (periplasm), no gene assigned.
- H2O + Three disacharide linked murein units (tetrapeptide crosslinked tetrapeptide (A2pm->D-ala) & tetrapeptide corsslinked tetrapeptide (A2pm->D-ala)) (middle of chain) → Three disacharide linked murein units (tetrapeptide crosslinked tetrapeptide (A2pm->D-ala), one uncrosslinked tetrapaptide) (middle of chain) in the periplasm. Murein D,D-endopeptidase (murein4px4px4p) (periplasm), no gene assigned.
- Three disacharide linked murein units (tetrapeptide crosslinked tetrapeptide (A2pm->D-ala), one uncrosslinked tetrapaptide) (middle of chain) → N-Acetyl-D-glucosamine(anhydrous)N-Acetylmuramyl-tetrapeptide + Two disacharide linked murein units, tetrapeptide corsslinked tetrapeptide (A2pm->D-ala) (middle of chain) in the periplasm. Murein lytic transglycosylase (murein4px4p4p) (periplasm), no gene assigned.
- H2O + Two disacharide linked murein units, tetrapeptide corsslinked tetrapeptide (A2pm->D-ala) (middle of chain) → Two linked disacharide tetrapeptide murein units (uncrosslinked, middle of chain) in the periplasm. Murein D,D-endopeptidase (murein4px4p) (periplasm), no gene assigned.
- Two linked disacharide tetrapeptide murein units (uncrosslinked, middle of chain) → 2 N-Acetyl-D-glucosamine(anhydrous)N-Acetylmuramyl-tetrapeptide in the periplasm. Murein lytic transglycosylase (murein4p4p) (periplasm), no gene assigned.
- H2O + Two disacharide linked murein units, pentapeptide corsslinked tripeptide (A2pm->A2pm) (middle of chain) → Two linked disacharide pentapeptide and tripeptide murein units (uncrosslinked, middle of chain) in the periplasm. Murein L,D-endopeptidase (murein5px3p) (periplasm), no gene assigned.
- Two linked disacharide tripeptide murein units (uncrosslinked, middle of chain) → 2 N-Acetyl-D-glucosamine(anhydrous)N-Acetylmuramyl-tripeptide in the periplasm. Murein lytic transglycosylase (murein3p3p) (periplasm), no gene assigned.

Subsystem: Murein Recycling